One subsystem of AGORA2 Escherichia coli KTE232, a genome-scale metabolic model of Escherichia coli KTE232, version 2.01: 1162 reactions (part 2 of 5).

217. Desmethylalfentanil (AM14) diffusion extracellular to periplasm
   Desmethylalfentanil (AM14) [extracellular space] <=> Desmethylalfentanil (AM14) [periplasm]

218. beta-glucuronidase reaction product export AM1c (cyclosporine), periplasmatic
   AM1c (cyclosporine) [cytosol] => AM1c (cyclosporine) [periplasm]

219. AM1c (cyclosporine) diffusion extracellular to periplasm
   AM1c (cyclosporine) [extracellular space] <=> AM1c (cyclosporine) [periplasm]

220. AM1c-glucuronide (cyclosporine) diffusion extracellular to periplasm
   AM1c-glucuronide (cyclosporine) [extracellular space] <=> AM1c-glucuronide (cyclosporine) [periplasm]

221. Glucuronate transport in via proton symport AM1c-glucuronide (cyclosporine), periplasmatic
   AM1c-glucuronide (cyclosporine) [periplasm] + H+ [periplasm] => AM1c-glucuronide (cyclosporine) [cytosol] + H+ [cytosol]

222. N-(4-Hydroxyphenyl)Propanamide Glucuronide (AM5 Glucuronide) diffusion extracellular to periplasm
   N-(4-Hydroxyphenyl)Propanamide Glucuronide (AM5 Glucuronide) [extracellular space] <=> N-(4-Hydroxyphenyl)Propanamide Glucuronide (AM5 Glucuronide) [periplasm]

223. Glucuronate transport in via proton symport N-(4-Hydroxyphenyl)Propanamide Glucuronide (AM5 Glucuronide), periplasmatic
   N-(4-Hydroxyphenyl)Propanamide Glucuronide (AM5 Glucuronide) [periplasm] + H+ [periplasm] => N-(4-Hydroxyphenyl)Propanamide Glucuronide (AM5 Glucuronide) [cytosol] + H+ [cytosol]

224. beta-glucuronidase reaction product export N-(4-Hydroxyphenyl)Propanamide (AM5), periplasmatic
   N-(4-Hydroxyphenyl)Propanamide (AM5) [cytosol] => N-(4-Hydroxyphenyl)Propanamide (AM5) [periplasm]

225. N-(4-Hydroxyphenyl)Propanamide (AM5) diffusion extracellular to periplasm
   N-(4-Hydroxyphenyl)Propanamide (AM5) [extracellular space] <=> N-(4-Hydroxyphenyl)Propanamide (AM5) [periplasm]

226. Desmethylnoralfentanil Glucuronide (AM6 Glucuronide) diffusion extracellular to periplasm
   Desmethylnoralfentanil Glucuronide (AM6 Glucuronide) [extracellular space] <=> Desmethylnoralfentanil Glucuronide (AM6 Glucuronide) [periplasm]

227. Glucuronate transport in via proton symport Desmethylnoralfentanil Glucuronide (AM6 Glucuronide), periplasmatic
   Desmethylnoralfentanil Glucuronide (AM6 Glucuronide) [periplasm] + H+ [periplasm] => Desmethylnoralfentanil Glucuronide (AM6 Glucuronide) [cytosol] + H+ [cytosol]

228. beta-glucuronidase reaction product export Desmethylnoralfentanil (AM6), periplasmatic
   Desmethylnoralfentanil (AM6) [cytosol] => Desmethylnoralfentanil (AM6) [periplasm]

229. Desmethylnoralfentanil (AM6) diffusion extracellular to periplasm
   Desmethylnoralfentanil (AM6) [extracellular space] <=> Desmethylnoralfentanil (AM6) [periplasm]

230. Carboxylamiodarone Glucuronide (M19) diffusion extracellular to periplasm
   Carboxylamiodarone Glucuronide (M19) [extracellular space] <=> Carboxylamiodarone Glucuronide (M19) [periplasm]

231. Glucuronate transport in via proton symport Carboxylamiodarone Glucuronide (M19), periplasmatic
   Carboxylamiodarone Glucuronide (M19) [periplasm] + H+ [periplasm] => Carboxylamiodarone Glucuronide (M19) [cytosol] + H+ [cytosol]

232. beta-glucuronidase reaction product export Carboxylamiodarone (M12), periplasmatic
   Carboxylamiodarone (M12) [cytosol] => Carboxylamiodarone (M12) [periplasm]

233. Carboxylamiodarone (M12) diffusion extracellular to periplasm
   Carboxylamiodarone (M12) [extracellular space] <=> Carboxylamiodarone (M12) [periplasm]

234. Amiodarone Glucuronide (M16) diffusion extracellular to periplasm
   Amiodarone Glucuronide (M16) [extracellular space] <=> Amiodarone Glucuronide (M16) [periplasm]

235. Glucuronate transport in via proton symport Amiodarone Glucuronide (M16), periplasmatic
   Amiodarone Glucuronide (M16) [periplasm] + H+ [periplasm] => Amiodarone Glucuronide (M16) [cytosol] + H+ [cytosol]

236. beta-glucuronidase reaction product export Amiodarone, periplasmatic
   Amiodarone [cytosol] => Amiodarone [periplasm]

237. Amiodarone diffusion extracellular to periplasm
   Amiodarone [extracellular space] <=> Amiodarone [periplasm]

238. Amantadine M6 Glucuronide diffusion extracellular to periplasm
   Amantadine M6 Glucuronide [extracellular space] <=> Amantadine M6 Glucuronide [periplasm]

239. Glucuronate transport in via proton symport Amantadine M6 Glucuronide, periplasmatic
   Amantadine M6 Glucuronide [periplasm] + H+ [periplasm] => Amantadine M6 Glucuronide [cytosol] + H+ [cytosol]

240. beta-glucuronidase reaction product export Oxidation Product Of M3 M6, periplasmatic
   Oxidation Product Of M3 M6 [cytosol] => Oxidation Product Of M3 M6 [periplasm]

241. Oxidation Product Of M3 M6 diffusion extracellular to periplasm
   Oxidation Product Of M3 M6 [extracellular space] <=> Oxidation Product Of M3 M6 [periplasm]

242. 4-Aminobenzoylglycine Glucuronide diffusion extracellular to periplasm
   4-Aminobenzoylglycine Glucuronide [extracellular space] <=> 4-Aminobenzoylglycine Glucuronide [periplasm]

243. Glucuronate transport in via proton symport 4-Aminobenzoylglycine Glucuronide, periplasmatic
   4-Aminobenzoylglycine Glucuronide [periplasm] + H+ [periplasm] => 4-Aminobenzoylglycine Glucuronide [cytosol] + H+ [cytosol]

244. beta-glucuronidase reaction product export 4-Aminobenzoylglycine, periplasmatic
   4-Aminobenzoylglycine [cytosol] => 4-Aminobenzoylglycine [periplasm]

245. 4-Aminobenzoylglycine diffusion extracellular to periplasm
   4-Aminobenzoylglycine [extracellular space] <=> 4-Aminobenzoylglycine [periplasm]

246. 7-Amino Nitrozepam diffusion extracellular to periplasm
   7-Amino Nitrozepam [extracellular space] <=> 7-Amino Nitrozepam [periplasm]

247. L-arabinose diffusion extracellular to periplasm
   L-arabinose [extracellular space] <=> L-arabinose [periplasm]

248. L-arabinose transport via ABC system, periplasmatic, EC 3.6.3.17
   L-arabinose [periplasm] + ATP [cytosol] + H2O [cytosol] => ADP [cytosol] + L-arabinose [cytosol] + H+ [cytosol] + phosphate [cytosol]

249. L-arabinose transport via proton symport, periplasmatic
   L-arabinose [periplasm] + H+ [periplasm] <=> L-arabinose [cytosol] + H+ [cytosol]

250. Arbutin diffusion extracellular to periplasm
   Arbutin [extracellular space] <=> Arbutin [periplasm]

251. arbutin transport via PEP:Pyr PTS, periplasmatic
   Arbutin [periplasm] + Phosphoenolpyruvate [cytosol] => Arbutin 6-phosphate [cytosol] + Pyruvate [cytosol]

252. L-arginine diffusion extracellular to periplasm
   L-arginine [extracellular space] <=> L-arginine [periplasm]

253. Y+Lat2 Utilized Transport, periplasmatic
   L-arginine [periplasm] + Ornithine [cytosol] <=> L-arginine [cytosol] + Ornithine [periplasm]

254. ornithine transport via ABC system, periplasmatic, EC 3.6.3.21
   ATP [cytosol] + H2O [cytosol] + Ornithine [periplasm] => ADP [cytosol] + H+ [cytosol] + Ornithine [cytosol] + phosphate [cytosol]

255. putrescine/ornithine antiporter, periplasmatic
   Ornithine [cytosol] + Putrescine [periplasm] <=> Ornithine [periplasm] + Putrescine [cytosol]

256. Ornithine diffusion extracellular to periplasm
   Ornithine [extracellular space] <=> Ornithine [periplasm]

257. putrescine excretion (cytosol to extracellular), periplasmatic
   Putrescine [cytosol] => Putrescine [periplasm]

258. Putrescine-ABC transport, periplasmatic, EC 3.6.3.31
   ATP [cytosol] + H2O [cytosol] + Putrescine [periplasm] => ADP [cytosol] + H+ [cytosol] + phosphate [cytosol] + Putrescine [cytosol]

259. putrescine transport in via proton symport, periplasmatic
   H+ [periplasm] + Putrescine [periplasm] => H+ [cytosol] + Putrescine [cytosol]

260. Putrescine diffusion extracellular to periplasm
   Putrescine [extracellular space] <=> Putrescine [periplasm]

261. L-asparagine diffusion extracellular to periplasm
   L-asparagine [extracellular space] <=> L-asparagine [periplasm]

262. L-asparagine reversible transport via proton symport, periplasmatic
   L-asparagine [periplasm] + H+ [periplasm] <=> L-asparagine [cytosol] + H+ [cytosol]

263. arsenite diffusion extracellular to periplasm
   arsenite [extracellular space] <=> arsenite [periplasm]

264. arsenite transport via diffusion, periplasmatic
   arsenite [periplasm] <=> arsenite [cytosol]

265. arsenate diffusion extracellular to periplasm
   arsenate [extracellular space] <=> arsenate [periplasm]

266. Arsenate transport via permease, periplasmatic
   arsenate [periplasm] <=> arsenate [cytosol]

267. L-aspartate diffusion extracellular to periplasm
   L-aspartate [extracellular space] <=> L-aspartate [periplasm]

268. L-aspartate transport via ABC system, periplasmatic, EC 3.6.3.21
   L-aspartate [periplasm] + ATP [cytosol] + H2O [cytosol] => ADP [cytosol] + L-aspartate [cytosol] + H+ [cytosol] + phosphate [cytosol]

269. Aspartate transport via proton symport (2 H) irreversible, periplasmatic
   L-aspartate [periplasm] + 2 H+ [periplasm] => L-aspartate [cytosol] + 2 H+ [cytosol]

270. L-asparate transport via proton symport (3 H), periplasmatic
   L-aspartate [periplasm] + 3 H+ [periplasm] => L-aspartate [cytosol] + 3 H+ [cytosol]

271. beta-glucuronidase reaction product export atorvastatin-acid, periplasmatic
   atorvastatin-acid [cytosol] => atorvastatin-acid [periplasm]

272. atorvastatin-acid diffusion extracellular to periplasm
   atorvastatin-acid [extracellular space] <=> atorvastatin-acid [periplasm]

273. atorvastatin-acyl-glucuronide / G2 diffusion extracellular to periplasm
   atorvastatin-acyl-glucuronide / G2 [extracellular space] <=> atorvastatin-acyl-glucuronide / G2 [periplasm]

274. Glucuronate transport in via proton symport atorvastatin-acyl-glucuronide / G2, periplasmatic
   atorvastatin-acyl-glucuronide / G2 [periplasm] + H+ [periplasm] => atorvastatin-acyl-glucuronide / G2 [cytosol] + H+ [cytosol]

275. atorvastatin-ether-glucuronide -G1 diffusion extracellular to periplasm
   atorvastatin-ether-glucuronide -G1 [extracellular space] <=> atorvastatin-ether-glucuronide -G1 [periplasm]

276. Glucuronate transport in via proton symport atorvastatin-ether-glucuronide -G1, periplasmatic
   atorvastatin-ether-glucuronide -G1 [periplasm] + H+ [periplasm] => atorvastatin-ether-glucuronide -G1 [cytosol] + H+ [cytosol]

277. atorvastatin-lactone-ether-glucuronide / G3 diffusion extracellular to periplasm
   atorvastatin-lactone-ether-glucuronide / G3 [extracellular space] <=> atorvastatin-lactone-ether-glucuronide / G3 [periplasm]

278. Glucuronate transport in via proton symport atorvastatin-lactone-ether-glucuronide / G3, periplasmatic
   atorvastatin-lactone-ether-glucuronide / G3 [periplasm] + H+ [periplasm] => atorvastatin-lactone-ether-glucuronide / G3 [cytosol] + H+ [cytosol]

279. beta-glucuronidase reaction product export atorvastatin-lactone, periplasmatic
   atorvastatin-lactone [cytosol] => atorvastatin-lactone [periplasm]

280. atorvastatin-lactone diffusion extracellular to periplasm
   atorvastatin-lactone [extracellular space] <=> atorvastatin-lactone [periplasm]

281. Bis-(P-Hydroxy-Phenyl)-Pyridyl-2-Methane Glucuronide diffusion extracellular to periplasm
   Bis-(P-Hydroxy-Phenyl)-Pyridyl-2-Methane Glucuronide [extracellular space] <=> Bis-(P-Hydroxy-Phenyl)-Pyridyl-2-Methane Glucuronide [periplasm]

282. Glucuronate transport in via proton symport Bis-(P-Hydroxy-Phenyl)-Pyridyl-2-Methane Glucuronide, periplasmatic
   Bis-(P-Hydroxy-Phenyl)-Pyridyl-2-Methane Glucuronide [periplasm] + H+ [periplasm] => Bis-(P-Hydroxy-Phenyl)-Pyridyl-2-Methane Glucuronide [cytosol] + H+ [cytosol]

283. beta-glucuronidase reaction product export (Bis-(P-Hydroxyphenyl)-Pyridyl-2-Methane, periplasmatic
   (Bis-(P-Hydroxyphenyl)-Pyridyl-2-Methane [cytosol] => (Bis-(P-Hydroxyphenyl)-Pyridyl-2-Methane [periplasm]

284. (Bis-(P-Hydroxyphenyl)-Pyridyl-2-Methane diffusion extracellular to periplasm
   (Bis-(P-Hydroxyphenyl)-Pyridyl-2-Methane [extracellular space] <=> (Bis-(P-Hydroxyphenyl)-Pyridyl-2-Methane [periplasm]

285. beta-glucuronidase reaction product export BILR 355, periplasmatic
   BILR 355 [cytosol] => BILR 355 [periplasm]

286. BILR 355 diffusion extracellular to periplasm
   BILR 355 [extracellular space] <=> BILR 355 [periplasm]

287. BILR M10 diffusion extracellular to periplasm
   BILR M10 [extracellular space] <=> BILR M10 [periplasm]

288. Glucuronate transport in via proton symport BILR M10, periplasmatic
   BILR M10 [periplasm] + H+ [periplasm] => BILR M10 [cytosol] + H+ [cytosol]

289. BILR M12 diffusion extracellular to periplasm
   BILR M12 [extracellular space] <=> BILR M12 [periplasm]

290. Glucuronate transport in via proton symport BILR M12, periplasmatic
   BILR M12 [periplasm] + H+ [periplasm] => BILR M12 [cytosol] + H+ [cytosol]

291. beta-glucuronidase reaction product export BILR M14, periplasmatic
   BILR M14 [cytosol] => BILR M14 [periplasm]

292. BILR M14 diffusion extracellular to periplasm
   BILR M14 [extracellular space] <=> BILR M14 [periplasm]

293. BILR M15 diffusion extracellular to periplasm
   BILR M15 [extracellular space] <=> BILR M15 [periplasm]

294. Glucuronate transport in via proton symport BILR M15, periplasmatic
   BILR M15 [periplasm] + H+ [periplasm] => BILR M15 [cytosol] + H+ [cytosol]

295. BILR M16 diffusion extracellular to periplasm
   BILR M16 [extracellular space] <=> BILR M16 [periplasm]

296. Glucuronate transport in via proton symport BILR M16, periplasmatic
   BILR M16 [periplasm] + H+ [periplasm] => BILR M16 [cytosol] + H+ [cytosol]

297. beta-glucuronidase reaction product export BILR M7, periplasmatic
   BILR M7 [cytosol] => BILR M7 [periplasm]

298. BILR M7 diffusion extracellular to periplasm
   BILR M7 [extracellular space] <=> BILR M7 [periplasm]

299. Bosentan Glucuronide diffusion extracellular to periplasm
   Bosentan Glucuronide [extracellular space] <=> Bosentan Glucuronide [periplasm]

300. Glucuronate transport in via proton symport Bosentan Glucuronide, periplasmatic
   Bosentan Glucuronide [periplasm] + H+ [periplasm] => Bosentan Glucuronide [cytosol] + H+ [cytosol]

301. beta-glucuronidase reaction product export Bosentan, periplasmatic
   Bosentan [cytosol] => Bosentan [periplasm]

302. Bosentan diffusion extracellular to periplasm
   Bosentan [extracellular space] <=> Bosentan [periplasm]

303. Biotin diffusion extracellular to periplasm
   Biotin [extracellular space] <=> Biotin [periplasm]

304. Biotin uptake via permease (reversible), periplasmatic
   Biotin [periplasm] <=> Biotin [cytosol]

305. butanesulfonate diffusion extracellular to periplasm
   butanesulfonate [extracellular space] <=> butanesulfonate [periplasm]

306. butanesulfonate transport via ABC system, periplasmatic
   ATP [cytosol] + butanesulfonate [periplasm] + H2O [cytosol] => ADP [cytosol] + butanesulfonate [cytosol] + H+ [cytosol] + phosphate [cytosol]

307. butyrate diffusion extracellular to periplasm
   Butyrate [extracellular space] <=> Butyrate [periplasm]

308. Butyrate Transport via Proton Symport, Reversible, periplasmatic
   Butyrate [periplasm] + H+ [periplasm] <=> Butyrate [cytosol] + H+ [cytosol]

309. Benzamide transport via proton symport, periplasm
   Benzamide [periplasm] + H+ [periplasm] <=> Benzamide [cytosol] + H+ [cytosol]

310. Benzoic Acid Glucuronide diffusion extracellular to periplasm
   Benzoic Acid Glucuronide [extracellular space] <=> Benzoic Acid Glucuronide [periplasm]

311. Glucuronate transport in via proton symport Benzoic Acid Glucuronide, periplasmatic
   Benzoic Acid Glucuronide [periplasm] + H+ [periplasm] => Benzoic Acid Glucuronide [cytosol] + H+ [cytosol]

312. beta-glucuronidase reaction product export Benzoate, periplasmatic
   benzoate [cytosol] => benzoate [periplasm]

313. benzoate diffusion extracellular to periplasm
   benzoate [extracellular space] <=> benzoate [periplasm]

314. chenodeoxycholate diffusion extracellular to periplasm
   chenodeoxycholate [extracellular space] <=> chenodeoxycholate [periplasm]

315. Bile acid transport, chenodeoxycholate, periplasmatic
   chenodeoxycholate [periplasm] + H+ [periplasm] <=> chenodeoxycholate [cytosol] + H+ [cytosol]

316. calcium(2+) diffusion extracellular to periplasm, EC 3.6.3.8
   calcium(2+) [extracellular space] <=> calcium(2+) [periplasm]

317. Calcium transport via proton antiport, irreversible, periplasmatic
   calcium(2+) [periplasm] + H+ [cytosol] => calcium(2+) [cytosol] + H+ [periplasm]

318. S-carboxy ibuprofen glucuronide diffusion extracellular to periplasm
   S-carboxy ibuprofen glucuronide [extracellular space] <=> S-carboxy ibuprofen glucuronide [periplasm]

319. Glucuronate transport in via proton symport (in),S-carboxy ibuprofen glucuronide, periplasmatic
   S-carboxy ibuprofen glucuronide [periplasm] + H+ [periplasm] => S-carboxy ibuprofen glucuronide [cytosol] + H+ [cytosol]

320. beta-glucuronidase reaction product export,S-carboxy ibuprofen, periplasmatic
   S-carboxy ibuprofen [cytosol] => S-carboxy ibuprofen [periplasm]

321. S-carboxy ibuprofen diffusion extracellular to periplasm
   S-carboxy ibuprofen [extracellular space] <=> S-carboxy ibuprofen [periplasm]

322. Cob(I)alamin diffusion extracellular to periplasm
   Cob(I)alamin [extracellular space] <=> Cob(I)alamin [periplasm]

323. Cob(1)alamin transport via ABC system, periplasmatic, EC 3.6.3.33
   ATP [cytosol] + Cob(I)alamin [periplasm] + H2O [cytosol] => ADP [cytosol] + Cob(I)alamin [cytosol] + H+ [cytosol] + phosphate [cytosol]

324. Cobalamin secretion, periplasmatic
   Cob(I)alamin [cytosol] => Cob(I)alamin [periplasm]

325. Cob(II)alamin diffusion extracellular to periplasm
   Cob(II)alamin [extracellular space] <=> Cob(II)alamin [periplasm]

326. Cob(II)alamin transport via ABC system, periplasmatic
   ATP [cytosol] + Cob(II)alamin [periplasm] + H2O [cytosol] => ADP [cytosol] + Cob(II)alamin [cytosol] + H+ [cytosol] + phosphate [cytosol]

327. Carbamazepine Glucuronide diffusion extracellular to periplasm
   Carbamazepine Glucuronide [extracellular space] <=> Carbamazepine Glucuronide [periplasm]

328. Glucuronate transport in via proton symport Carbamazepine Glucuronide, periplasmatic
   Carbamazepine Glucuronide [periplasm] + H+ [periplasm] => Carbamazepine Glucuronide [cytosol] + H+ [cytosol]

329. beta-glucuronidase reaction product export Carbamazepine, periplasmatic
   Carbamazepine [cytosol] => Carbamazepine [periplasm]

330. Carbamazepine diffusion extracellular to periplasm
   Carbamazepine [extracellular space] <=> Carbamazepine [periplasm]

331. cadmium transport out via ABC system, periplasmatic
   ATP [cytosol] + Cadmium [cytosol] + H2O [cytosol] => ADP [cytosol] + Cadmium [periplasm] + H+ [cytosol] + phosphate [cytosol]

332. Cadmium diffusion extracellular to periplasm
   Cadmium [extracellular space] <=> Cadmium [periplasm]

333. CD6168 Glucuronide diffusion extracellular to periplasm
   CD6168 Glucuronide [extracellular space] <=> CD6168 Glucuronide [periplasm]

334. Glucuronate transport in via proton symport CD6168 Glucuronide, periplasmatic
   CD6168 Glucuronide [periplasm] + H+ [periplasm] => CD6168 Glucuronide [cytosol] + H+ [cytosol]

335. beta-glucuronidase reaction product export CD6168, periplasmatic
   CD6168 [cytosol] => CD6168 [periplasm]

336. CD6168 diffusion extracellular to periplasm
   CD6168 [extracellular space] <=> CD6168 [periplasm]

337. L-cysteinylglycine diffusion extracellular to periplasm
   L-cysteinylglycine [extracellular space] <=> L-cysteinylglycine [periplasm]

338. L-cysteinylglycine transport via ABC system, periplasmatic
   ATP [cytosol] + L-cysteinylglycine [periplasm] + H2O [cytosol] => ADP [cytosol] + L-cysteinylglycine [cytosol] + H+ [cytosol] + phosphate [cytosol]

339. Chloramphenicol 3-Glucuronide diffusion extracellular to periplasm
   Chloramphenicol 3-Glucuronide [extracellular space] <=> Chloramphenicol 3-Glucuronide [periplasm]

340. Glucuronate transport in via proton symport Chloramphenicol 3-Glucuronide, periplasmatic
   Chloramphenicol 3-Glucuronide [periplasm] + H+ [periplasm] => Chloramphenicol 3-Glucuronide [cytosol] + H+ [cytosol]

341. beta-glucuronidase reaction product export Chloramphenicol, periplasmatic
   Chloramphenicol [cytosol] => Chloramphenicol [periplasm]

342. Chloramphenicol diffusion extracellular to periplasm
   Chloramphenicol [extracellular space] <=> Chloramphenicol [periplasm]

343. Cholate diffusion extracellular to periplasm
   Cholate [extracellular space] <=> Cholate [periplasm]

344. Bile acid transport, cholate, periplasmatic
   Cholate [periplasm] + H+ [periplasm] <=> Cholate [cytosol] + H+ [cytosol]

345. Choline diffusion extracellular to periplasm
   Choline [extracellular space] <=> Choline [periplasm]

346. choline transport via proton symport, reversible, periplasmatic
   Choline [periplasm] + H+ [periplasm] <=> Choline [cytosol] + H+ [cytosol]

347. Citrate diffusion extracellular to periplasm
   Citrate [extracellular space] <=> Citrate [periplasm]

348. Citrate transport via succinate antiport, periplasmatic
   Citrate [periplasm] + Succinate [cytosol] <=> Citrate [cytosol] + Succinate [periplasm]

349. succinate transport via proton symport (2 H), periplasmatic
   2 H+ [periplasm] + Succinate [periplasm] => 2 H+ [cytosol] + Succinate [cytosol]

350. Succinate transport via diffusion, periplasmatic
   Succinate [cytosol] <=> Succinate [periplasm]

351. Succintate transport via proton symport (3 H), periplasmatic
   3 H+ [periplasm] + Succinate [periplasm] => 3 H+ [cytosol] + Succinate [cytosol]

352. Succinate diffusion extracellular to periplasm
   Succinate [extracellular space] <=> Succinate [periplasm]

353. iron (III) dicitrate transport via ABC system, periplasmatic
   ATP [cytosol] + 2 Citrate [periplasm] + Fe3+ [periplasm] + H2O [cytosol] => ADP [cytosol] + 2 Citrate [cytosol] + Fe3+ [cytosol] + H+ [cytosol] + phosphate [cytosol]

354. Carboxycelecoxib Glucuronide diffusion extracellular to periplasm
   Carboxycelecoxib Glucuronide [extracellular space] <=> Carboxycelecoxib Glucuronide [periplasm]

355. Glucuronate transport in via proton symport Carboxycelecoxib Glucuronide, periplasmatic
   Carboxycelecoxib Glucuronide [periplasm] + H+ [periplasm] => Carboxycelecoxib Glucuronide [cytosol] + H+ [cytosol]

356. beta-glucuronidase reaction product export Carboxycelecoxib, periplasmatic
   Carboxycelecoxib [cytosol] => Carboxycelecoxib [periplasm]

357. Carboxycelecoxib diffusion extracellular to periplasm
   Carboxycelecoxib [extracellular space] <=> Carboxycelecoxib [periplasm]

358. Celecoxib Glucuronide diffusion extracellular to periplasm
   Celecoxib Glucuronide [extracellular space] <=> Celecoxib Glucuronide [periplasm]

359. Glucuronate transport in via proton symport Celecoxib Glucuronide, periplasmatic
   Celecoxib Glucuronide [periplasm] + H+ [periplasm] => Celecoxib Glucuronide [cytosol] + H+ [cytosol]

360. beta-glucuronidase reaction product export Celecoxib, periplasmatic
   Celecoxib [cytosol] => Celecoxib [periplasm]

361. Celecoxib diffusion extracellular to periplasm
   Celecoxib [extracellular space] <=> Celecoxib [periplasm]

362. beta-glucuronidase reaction product export Clopidogrel Carboxylic Acid, periplasmatic
   Clopidogrel Carboxylic Acid [cytosol] => Clopidogrel Carboxylic Acid [periplasm]

363. Clopidogrel Carboxylic Acid diffusion extracellular to periplasm
   Clopidogrel Carboxylic Acid [extracellular space] <=> Clopidogrel Carboxylic Acid [periplasm]

364. Clopidogrel Acyl-Beta-D-Glucuronide diffusion extracellular to periplasm
   Clopidogrel Acyl-Beta-D-Glucuronide [extracellular space] <=> Clopidogrel Acyl-Beta-D-Glucuronide [periplasm]

365. Glucuronate transport in via proton symport Clopidogrel Acyl-Beta-D-Glucuronide, periplasmatic
   Clopidogrel Acyl-Beta-D-Glucuronide [periplasm] + H+ [periplasm] => Clopidogrel Acyl-Beta-D-Glucuronide [cytosol] + H+ [cytosol]

366. Chloride diffusion extracellular to periplasm
   Chloride [extracellular space] <=> Chloride [periplasm]

367. Major Facilitator(MFS) TCDB:2.A.1.14.6, periplasmatic
   Chloride [periplasm] <=> Chloride [cytosol]

368. carbon dioxide diffusion extracellular to periplasm
   CO2 [extracellular space] <=> CO2 [periplasm]

369. CO2 Transporter via Diffusion, periplasmatic
   CO2 [periplasm] <=> CO2 [cytosol]

370. Co2+ diffusion extracellular to periplasm
   Co2+ [extracellular space] <=> Co2+ [periplasm]

371. cobalt transport in/out via permease (no H+), periplasmatic
   Co2+ [cytosol] <=> Co2+ [periplasm]

372. L-Carnitine diffusion extracellular to periplasm
   L-Carnitine [extracellular space] <=> L-Carnitine [periplasm]

373. Carnitine/butyrobetaine antiporter, periplasmatic
   L-Carnitine [periplasm] + gamma-butyrobetaine [cytosol] <=> L-Carnitine [cytosol] + gamma-butyrobetaine [periplasm]

374. gamma-butyrobetaine diffusion extracellular to periplasm
   gamma-butyrobetaine [extracellular space] <=> gamma-butyrobetaine [periplasm]

375. beta-glucuronidase reaction product export cerivastatin-M1, periplasmatic
   cerivastatin-M1 [cytosol] => cerivastatin-M1 [periplasm]

376. cerivastatin-M1 diffusion extracellular to periplasm
   cerivastatin-M1 [extracellular space] <=> cerivastatin-M1 [periplasm]

377. beta-glucuronidase reaction product export cerivastatin-M23, periplasmatic
   cerivastatin-M23 [cytosol] => cerivastatin-M23 [periplasm]

378. cerivastatin-M23 diffusion extracellular to periplasm
   cerivastatin-M23 [extracellular space] <=> cerivastatin-M23 [periplasm]

379. cytosine diffusion extracellular to periplasm
   cytosine [extracellular space] <=> cytosine [periplasm]

380. cytosine transport in via proton symport, periplasmatic
   cytosine [periplasm] + H+ [periplasm] => cytosine [cytosol] + H+ [cytosol]

381. crotonobetaine diffusion extracellular to periplasm
   crotonobetaine [extracellular space] <=> crotonobetaine [periplasm]

382. Crotonobetaine transport, periplasmatic
   crotonobetaine [cytosol] => crotonobetaine [periplasm]

383. Cu2+ diffusion extracellular to periplasm
   Cu2+ [extracellular space] <=> Cu2+ [periplasm]

384. Copper transport via ABC system, periplasmatic
   ATP [cytosol] + Cu2+ [periplasm] + H2O [cytosol] => ADP [cytosol] + Cu2+ [cytosol] + H+ [cytosol] + phosphate [cytosol]

385. Copper export via ATPase, periplasmatic
   ATP [cytosol] + Cu2+ [cytosol] + H2O [cytosol] => ADP [cytosol] + Cu2+ [periplasm] + H+ [cytosol] + phosphate [cytosol]

386. cerivastatin-M1-glucuronide diffusion extracellular to periplasm
   cerivastatin-M1-glucuronide [extracellular space] <=> cerivastatin-M1-glucuronide [periplasm]

387. Glucuronate transport in via proton symport cerivastatin-M1-glucuronide, periplasmatic
   cerivastatin-M1-glucuronide [periplasm] + H+ [periplasm] => cerivastatin-M1-glucuronide [cytosol] + H+ [cytosol]

388. cerivastatin-M23-glucuronide diffusion extracellular to periplasm
   cerivastatin-M23-glucuronide [extracellular space] <=> cerivastatin-M23-glucuronide [periplasm]

389. Glucuronate transport in via proton symport cerivastatin-M23-glucuronide, periplasmatic
   cerivastatin-M23-glucuronide [periplasm] + H+ [periplasm] => cerivastatin-M23-glucuronide [cytosol] + H+ [cytosol]

390. Cyanate diffusion extracellular to periplasm
   Cyanate [extracellular space] <=> Cyanate [periplasm]

391. Cyanate transport via proton symport, periplasmatic
   Cyanate [periplasm] + H+ [periplasm] => Cyanate [cytosol] + H+ [cytosol]

392. Cytidine diffusion extracellular to periplasm
   Cytidine [extracellular space] <=> Cytidine [periplasm]

393. cytidine transport in via proton symport, periplasmatic
   Cytidine [periplasm] + H+ [periplasm] => Cytidine [cytosol] + H+ [cytosol]

394. Cytidine Transport in via Sodium Symport, periplasmatic
   Cytidine [periplasm] + Sodium [periplasm] => Cytidine [cytosol] + Sodium [cytosol]

395. Clonazepam diffusion extracellular to periplasm
   Clonazepam [extracellular space] <=> Clonazepam [periplasm]

396. Deaminated Amiodarone Glucuronide (M14) diffusion extracellular to periplasm
   Deaminated Amiodarone Glucuronide (M14) [extracellular space] <=> Deaminated Amiodarone Glucuronide (M14) [periplasm]

397. Glucuronate transport in via proton symport Deaminated Amiodarone Glucuronide (M14), periplasmatic
   Deaminated Amiodarone Glucuronide (M14) [periplasm] + H+ [periplasm] => Deaminated Amiodarone Glucuronide (M14) [cytosol] + H+ [cytosol]

398. beta-glucuronidase reaction product export Deaminated Amiodarone (M5), periplasmatic
   Deaminated Amiodarone (M5) [cytosol] => Deaminated Amiodarone (M5) [periplasm]

399. Deaminated Amiodarone (M5) diffusion extracellular to periplasm
   Deaminated Amiodarone (M5) [extracellular space] <=> Deaminated Amiodarone (M5) [periplasm]

400. 2-deoxyadenosine diffusion extracellular to periplasm
   2-deoxyadenosine [extracellular space] <=> 2-deoxyadenosine [periplasm]

401. deoxyadenosine transport in via proton symport reversible, periplasmatic
   2-deoxyadenosine [periplasm] + H+ [periplasm] <=> 2-deoxyadenosine [cytosol] + H+ [cytosol]

402. Diclofenac Acyl Glucuronide diffusion extracellular to periplasm
   Diclofenac Acyl Glucuronide [extracellular space] <=> Diclofenac Acyl Glucuronide [periplasm]

403. Glucuronate transport in via proton symport Diclofenac Acyl Glucuronide, periplasmatic
   Diclofenac Acyl Glucuronide [periplasm] + H+ [periplasm] => Diclofenac Acyl Glucuronide [cytosol] + H+ [cytosol]

404. beta-glucuronidase reaction product export Diclofenac, periplasmatic
   Diclofenac [cytosol] => Diclofenac [periplasm]

405. Diclofenac diffusion extracellular to periplasm
   Diclofenac [extracellular space] <=> Diclofenac [periplasm]

406. deoxycholic acid diffusion extracellular to periplasm
   deoxycholic acid [extracellular space] <=> deoxycholic acid [periplasm]

407. Deoxycytidine diffusion extracellular to periplasm
   Deoxycytidine [extracellular space] <=> Deoxycytidine [periplasm]

408. deoxycytidine transport in via proton symport reversible, periplasmatic
   Deoxycytidine [periplasm] + H+ [periplasm] <=> Deoxycytidine [cytosol] + H+ [cytosol]

409. Di-N-Desethylamiodarone Glucuronide Conjugate (DDEA_Glc)  diffusion extracellular to periplasm
   Di-N-Desethylamiodarone Glucuronide Conjugate (DDEA_Glc) [extracellular space] <=> Di-N-Desethylamiodarone Glucuronide Conjugate (DDEA_Glc) [periplasm]

410. Glucuronate transport in via proton symport Di-N-Desethylamiodarone Glucuronide Conjugate (DDEA_Glc), periplasmatic
   Di-N-Desethylamiodarone Glucuronide Conjugate (DDEA_Glc) [periplasm] + H+ [periplasm] => Di-N-Desethylamiodarone Glucuronide Conjugate (DDEA_Glc) [cytosol] + H+ [cytosol]

411. beta-glucuronidase reaction product export Di-N-Desethylamiodarone (DDEA), periplasmatic
   Di-N-Desethylamiodarone (DDEA) [cytosol] => Di-N-Desethylamiodarone (DDEA) [periplasm]

412. Di-N-Desethylamiodarone (DDEA)  diffusion extracellular to periplasm
   Di-N-Desethylamiodarone (DDEA) [extracellular space] <=> Di-N-Desethylamiodarone (DDEA) [periplasm]

413. Desmethylastemozole Glucuronide diffusion extracellular to periplasm
   Desmethylastemozole Glucuronide [extracellular space] <=> Desmethylastemozole Glucuronide [periplasm]

414. Glucuronate transport in via proton symport Desmethylastemozole Glucuronide, periplasmatic
   Desmethylastemozole Glucuronide [periplasm] + H+ [periplasm] => Desmethylastemozole Glucuronide [cytosol] + H+ [cytosol]

415. beta-glucuronidase reaction product export Desmethylastemizole, periplasmatic
   Desmethylastemizole [cytosol] => Desmethylastemizole [periplasm]

416. Desmethylastemizole diffusion extracellular to periplasm
   Desmethylastemizole [extracellular space] <=> Desmethylastemizole [periplasm]

417. Gemcitabine diffusion extracellular to periplasm
   Gemcitabine [extracellular space] <=> Gemcitabine [periplasm]

418. Cytidine Deaminase (Gemcitabine), periplasmatic
   Gemcitabine + H2O + H+ => 2,2-Difluorodeoxyuridine + Ammonium  (periplasm)

419. 2,2-Difluorodeoxyuridine diffusion extracellular to periplasm
   2,2-Difluorodeoxyuridine [extracellular space] <=> 2,2-Difluorodeoxyuridine [periplasm]

420. glycochenodeoxycholate diffusion extracellular to periplasm
   glycochenodeoxycholate [extracellular space] <=> glycochenodeoxycholate [periplasm]

421. Deoxyguanosine diffusion extracellular to periplasm
   Deoxyguanosine [extracellular space] <=> Deoxyguanosine [periplasm]

422. deoxyguanosine transport in via proton symport, periplasmatic
   Deoxyguanosine [periplasm] + H+ [periplasm] => Deoxyguanosine [cytosol] + H+ [cytosol]

423. 2,3-dihydroxicinnamic acid diffusion extracellular to periplasm
   2,3-dihydroxicinnamic acid [extracellular space] <=> 2,3-dihydroxicinnamic acid [periplasm]

424. 2,3-dihydroxicinnamic acid transport in via proton symport reversible, periplasmatic
   2,3-dihydroxicinnamic acid [periplasm] + H+ [periplasm] <=> 2,3-dihydroxicinnamic acid [cytosol] + H+ [cytosol]

425. 3-(2,3-Dihydroxyphenyl)propanoate diffusion extracellular to periplasm
   3-(2,3-Dihydroxyphenyl)propanoate [extracellular space] <=> 3-(2,3-Dihydroxyphenyl)propanoate [periplasm]

426. 3-(2,3-Dihydroxyphenyl)propanoate transport in via proton symport reversible, periplasmatic
   3-(2,3-Dihydroxyphenyl)propanoate [periplasm] + H+ [periplasm] <=> 3-(2,3-Dihydroxyphenyl)propanoate [cytosol] + H+ [cytosol]

427. Digoxin 16-Glucuronide diffusion extracellular to periplasm
   Digoxin 16-Glucuronide [extracellular space] <=> Digoxin 16-Glucuronide [periplasm]

428. Glucuronate transport in via proton symport Digoxin 16-Glucuronide, periplasmatic
   Digoxin 16-Glucuronide [periplasm] + H+ [periplasm] => Digoxin 16-Glucuronide [cytosol] + H+ [cytosol]

429. beta-glucuronidase reaction product export Digoxin, periplasmatic
   Digoxin [cytosol] => Digoxin [periplasm]

430. Digoxin diffusion extracellular to periplasm
   Digoxin [extracellular space] <=> Digoxin [periplasm]

431. Deoxyinosine diffusion extracellular to periplasm
   Deoxyinosine [extracellular space] <=> Deoxyinosine [periplasm]

432. deoxyinosine transport in via proton symport, periplasmatic
   Deoxyinosine [periplasm] + H+ [periplasm] => Deoxyinosine [cytosol] + H+ [cytosol]

433. Deleobuvir Glucuronide diffusion extracellular to periplasm
   Deleobuvir Glucuronide [extracellular space] <=> Deleobuvir Glucuronide [periplasm]

434. Glucuronate transport in via proton symport Deleobuvir Glucuronide, periplasmatic
   Deleobuvir Glucuronide [periplasm] + H+ [periplasm] => Deleobuvir Glucuronide [cytosol] + H+ [cytosol]

435. beta-glucuronidase reaction product export Deleobuvir, periplasmatic
   Deleobuvir [cytosol] => Deleobuvir [periplasm]

436. Deleobuvir diffusion extracellular to periplasm
   Deleobuvir [extracellular space] <=> Deleobuvir [periplasm]

437. Dimethylamine diffusion extracellular to periplasm
   Dimethylamine [extracellular space] <=> Dimethylamine [periplasm]

438. Dimethylamine transport via proton symport, reversible, periplasmatic
   Dimethylamine [periplasm] + H+ [periplasm] <=> Dimethylamine [cytosol] + H+ [cytosol]

439. Dimethyl sulfoxide diffusion extracellular to periplasm
   Dimethyl sulfoxide [extracellular space] <=> Dimethyl sulfoxide [periplasm]

440. Dimethyl sulfide diffusion extracellular to periplasm
   Dimethyl sulfide [extracellular space] <=> Dimethyl sulfide [periplasm]

441. beta-glucuronidase reaction product export 5-O-Desmethyl Donepezil, periplasmatic
   5-O-Desmethyl Donepezil [cytosol] => 5-O-Desmethyl Donepezil [periplasm]

442. 5-O-Desmethyl Donepezil diffusion extracellular to periplasm
   5-O-Desmethyl Donepezil [extracellular space] <=> 5-O-Desmethyl Donepezil [periplasm]

443. beta-glucuronidase reaction product export 6-O-Desmethyldonepezil, periplasmatic
   6-O-Desmethyldonepezil [cytosol] => 6-O-Desmethyldonepezil [periplasm]

444. 6-O-Desmethyldonepezil diffusion extracellular to periplasm
   6-O-Desmethyldonepezil [extracellular space] <=> 6-O-Desmethyldonepezil [periplasm]

445. Donepezil Metabolite M11 diffusion extracellular to periplasm
   Donepezil Metabolite M11 [extracellular space] <=> Donepezil Metabolite M11 [periplasm]

446. Glucuronate transport in via proton symport Donepezil Metabolite M11, periplasmatic
   Donepezil Metabolite M11 [periplasm] + H+ [periplasm] => Donepezil Metabolite M11 [cytosol] + H+ [cytosol]

447. Donepezil Metabolite M12 diffusion extracellular to periplasm
   Donepezil Metabolite M12 [extracellular space] <=> Donepezil Metabolite M12 [periplasm]

448. Glucuronate transport in via proton symport Donepezil Metabolite M12, periplasmatic
   Donepezil Metabolite M12 [periplasm] + H+ [periplasm] => Donepezil Metabolite M12 [cytosol] + H+ [cytosol]

449. Donepezil Metabolite M13 diffusion extracellular to periplasm
   Donepezil Metabolite M13 [extracellular space] <=> Donepezil Metabolite M13 [periplasm]

450. Glucuronate transport in via proton symport Donepezil Metabolite M13, periplasmatic
   Donepezil Metabolite M13 [periplasm] + H+ [periplasm] => Donepezil Metabolite M13 [cytosol] + H+ [cytosol]

451. Donepezil Metabolite M14 diffusion extracellular to periplasm
   Donepezil Metabolite M14 [extracellular space] <=> Donepezil Metabolite M14 [periplasm]

452. Glucuronate transport in via proton symport Donepezil Metabolite M14, periplasmatic
   Donepezil Metabolite M14 [periplasm] + H+ [periplasm] => Donepezil Metabolite M14 [cytosol] + H+ [cytosol]

453. beta-glucuronidase reaction product export Donepezil Metabolite M9, periplasmatic
   Donepezil Metabolite M9 [cytosol] => Donepezil Metabolite M9 [periplasm]

454. Donepezil Metabolite M9 diffusion extracellular to periplasm
   Donepezil Metabolite M9 [extracellular space] <=> Donepezil Metabolite M9 [periplasm]

455. Etravarine Dihydroxylated Glucuronide diffusion extracellular to periplasm
   Etravarine Dihydroxylated Glucuronide [extracellular space] <=> Etravarine Dihydroxylated Glucuronide [periplasm]

456. Glucuronate transport in via proton symport Etravarine Dihydroxylated Glucuronide, periplasmatic
   Etravarine Dihydroxylated Glucuronide [periplasm] + H+ [periplasm] => Etravarine Dihydroxylated Glucuronide [cytosol] + H+ [cytosol]

Subsystem: Transport, periplasmatic